One subsystem of Genome-scale model of Yarrowia lipolytica W29 (yhong075-sketch/iyali26_gem), a genome-scale metabolic model of Yarrowia lipolytica: 28 reactions.

1. ergosterol transport
   ergosterol [cytoplasm] <-> ergosterol [lipid particle]

2. H+ diffusion
   H+_p+1 [cytoplasm] <-> H+_p+1 [lipid particle]

3. coenzyme A: cytoplasm to LP
   CoA [cytoplasm] <-> CoA [lipid particle]

4. hexadecanoate (n-C16:0) transport, cytoplasm-lipid particle
   palmitate [cytoplasm] <-> palmitate [lipid particle]

5. hexadecenoate (n-C16:1) transport, cytoplasm-lipid particle
   palmitoleate [cytoplasm] <-> palmitoleate [lipid particle]

6. octadecanoate (n-C18:0) transport, cytoplasm-lipid particle
   stearate [cytoplasm] <-> stearate [lipid particle]

7. octadecenoate (n-C18:1) transport, cytoplasm-lipid particle
   oleate [cytoplasm] <-> oleate [lipid particle]

8. lauroyl-CoA transport, cytoplasm-lipid particle
   lauroyl-CoA [cytoplasm] <-> lauroyl-CoA [lipid particle]

9. myristoyl-CoA transport, cytoplasm-lipid particle
   myristoyl-CoA [cytoplasm] <-> myristoyl-CoA [lipid particle]

10. palmitoyl-CoA transport, cytoplasm-lipid particle
   palmitoyl-CoA [cytoplasm] <-> palmitoyl-CoA [lipid particle]

11. palmitoleoyl-CoA transport, cytoplasm-lipid particle
   palmitoleoyl-CoA [cytoplasm] <-> palmitoleoyl-CoA [lipid particle]

12. stearoyl-CoA transport, cytoplasm-lipid particle, EC 3.6.3.47
   stearoyl-CoA [cytoplasm] <-> stearoyl-CoA [lipid particle]

13. oleoyl-CoA transport, cytoplasm-lipid particle
   oleoyl-CoA [cytoplasm] <-> oleoyl-CoA [lipid particle]

14. glycerol 3-phosphate transport, cytoplasm-lipid particle
   glycerol 3-phosphate [cytoplasm] <-> glycerol 3-phosphate [lipid particle]

15. dihydroxyacetone phosphate transport, cytoplasm-lipid particle
   dihydroxyacetone phosphate [cytoplasm] <-> dihydroxyacetone phosphate [lipid particle]

16. NADPH transport, cytoplasm-lipid particle
   NADPH [cytoplasm] <-> NADPH [lipid particle]

17. NADP(+) transport, cytoplasm-lipid particle
   NADP(+)_C21H28N7O17P3 [cytoplasm] <-> NADP(+)_C21H28N7O17P3 [lipid particle]

18. ATP transport, cytoplasm-lipid particle
   ATP [cytoplasm] <-> ATP [lipid particle]

19. AMP transport, cytoplasm-lipid particle
   AMP [cytoplasm] <-> AMP [lipid particle]

20. diphosphate transport, cytoplasm-lipid particle
   diphosphate [cytoplasm] <-> diphosphate [lipid particle]

21. H2O transport, cytoplasm-lipid particle
   H2O [cytoplasm] <-> H2O [lipid particle]

22. glycerol transport, lipid particle-cytoplasm
   glycerol [lipid particle] <-> glycerol [cytoplasm]

23. docosanoyl-CoA transport, lipid particle-cytoplasm
   docosanoyl-CoA [lipid particle] <-> docosanoyl-CoA [cytoplasm]

24. tetracosanoyl-CoA transport, lipid particle-cytoplasm
   tetracosanoyl-CoA [lipid particle] <-> tetracosanoyl-CoA [cytoplasm]

25. hexacosanoyl-CoA transport, lipid particle-cytoplasm
   hexacosanoyl-CoA [lipid particle] <-> hexacosanoyl-CoA [cytoplasm]

26. diglyceride transport, cytoplasm-lipid particle
   diglyceride [cytoplasm] <-> diglyceride [lipid particle]

27. linoleoyl-CoA transport, cytoplasm-lipid particle
   linoleoyl-CoA [cytoplasm] <-> linoleoyl-CoA [lipid particle]

28. octadecenoate (n-C18:1) transport
   linoleate [cytoplasm] <-> linoleate [lipid particle]

Subsystem: Transport, lipid particle